5-aminoimidazole ribonucleotide biosynthesis II in Escherichia albertii
Subsystem of Escherichia_albertii_Metacyc (JunGeng/Microbiota-D3), a genome-scale metabolic model of Escherichia albertii. It holds 5 reactions and 5 genes.

- 5-phospho-beta-D-ribosylamine + ATP + glycine -> N1-(5-phospho-beta-D-ribosyl)glycinamide + ADP + H+ + phosphate in the system. phosphoribosylaminemdashglycine ligase;phosphoribosylglycinamidine synthetase;phosphoribosylglycinamide ligase (EC 6.3.4.13), encoded by WP_044709078.1.
- N1-(5-phospho-beta-D-ribosyl)glycinamide + ATP + formate -> N2-formyl-N1-(5-phospho-beta-D-ribosyl)glycinamide + ADP + H+ + phosphate in the system. phosphoribosylglycinamide formyltransferase, encoded by WP_044708624.1.
- N2-formyl-N1-(5-phospho-beta-D-ribosyl)glycinamide + ATP + L-glutamine + H2O -> 2-(formamido)-N1-(5-phospho-beta-D-ribosyl)acetamidine + ADP + L-glutamate + H+ + phosphate in the system. phosphoribosylformylglycinamidine synthase;phosphoribosylformylglycinamide synthetase;phosphoribosylformylglycinamidine synthetase (EC 6.3.5.3), encoded by WP_059234537.1.
- 2-(formamido)-N1-(5-phospho-beta-D-ribosyl)acetamidine + ATP -> 5-amino-1-(5-phospho-beta-D-ribosyl)imidazole + ADP + H+ + phosphate in the system. phosphoribosylformylglycinamidine cyclo-ligase;phosphoribosylformylglycinamide cyclo-ligase;phosphoribosylaminoimidazole synthetase (EC 6.3.3.1), encoded by purM [WP_002461579.1].
- 5-phospho-beta-D-ribosylamine + L-glutamate + diphosphate <-> L-glutamine + 5-phospho-alpha-D-ribose 1-diphosphate + H2O in the system. amidophosphoribosyltransferase;phosphoribosylpyrophosphate amidotransferase (EC 2.4.2.14), encoded by purF [WP_000334210.1].

Genes: WP_044709078.1, WP_044708624.1, WP_059234537.1, purM, purF